Glutathione metabolism in Campylobacter jejuni subsp jejuni 6399
Subsystem of AGORA2 Campylobacter jejuni subsp jejuni 6399, a genome-scale metabolic model of Campylobacter jejuni subsp jejuni 6399, version 2.01. It holds 5 reactions and 4 genes.

- L-cysteinylglycine + H2O -> L-cysteine + Glycine in the cytosol. Alanyl Aminopeptidase (Cys-Gly) (EC 3.4.11.1, 3.4.11.2, 3.4.11.23, 3.4.13.-, 3.4.13.18), encoded by CJMHH3_RS02480 or CJMHH3_RS06830 or CJMHH3_RS02830.
- ATP + L-cysteine + L-glutamate -> ADP + gamma-L-Glutamyl-L-cysteine + H+ + phosphate in the cytosol. Gamma-Glutamylcysteine Synthetase (EC 6.3.2.2), no gene assigned.
- ATP + gamma-L-Glutamyl-L-cysteine + Glycine -> ADP + Reduced glutathione + H+ + phosphate in the cytosol. Glutathione Synthetase (EC 6.3.2.3), no gene assigned.
- L-cysteinylglycine + L-glutamate -> Reduced glutathione + H2O in the cytosol. Gamma-glutamyltransferase (EC 2.3.2.2), no gene assigned.
- N1,N8-Bis(glutathionyl)spermidine + Hydroperoxide <-> H2O + ROH + Trypanothione disulfide in the cytosol. trypanothione:hydroperoxide oxidoreductase, encoded by WP_002854561.1.

Genes: CJMHH3_RS02480, CJMHH3_RS06830, CJMHH3_RS02830, WP_002854561.1